Model Exported from COBRA Toolbox (hongzhonglu/yeast_GEM_multi_omics_analysis): Pantothenate and coa biosynthesis
Organism: Saccharomyces cerevisiae S288C
9 reactions and 10 genes.

1. 2-dehydropantoate 2-reductase
   2-dehydropantoate + H+ + NADPH => (R)-pantoate + NADP(+)  (cytoplasm)
   Genes: PAN5 [YHR063C]

2. pantothenate synthase
   (R)-pantoate + ATP + beta-alanine => (R)-pantothenate + AMP + diphosphate + H+  (cytoplasm)
   Genes: PAN6 [YIL145C]

3. pantothenate kinase
   (R)-pantothenate + ATP => (R)-4'-phosphopantothenic acid + ADP + H+  (cytoplasm)
   Genes: CAB1 [YDR531W]

4. phosphopantothenate-cysteine ligase
   (R)-4'-phosphopantothenic acid + CTP + L-cysteine => CMP + diphosphate + H+ + N-[(R)-4-phosphonopantothenoyl]-L-cysteine  (cytoplasm)
   Genes: CAB2 [YIL083C]

5. phosphopantothenoylcysteine decarboxylase
   H+ + N-[(R)-4-phosphonopantothenoyl]-L-cysteine => CO2 + pantetheine 4'-phosphate  (cytoplasm)
   Genes: CAB3 [YKL088W] and SIS2 [YKR072C] and VHS3 [YOR054C]

6. pantetheine-phosphate adenylyltransferase
   ATP + H+ + pantetheine 4'-phosphate => 3'-dephospho-CoA + diphosphate  (cytoplasm)
   Genes: CAB4 [YGR277C]

7. dephospho-CoA kinase
   3'-dephospho-CoA + ATP => ADP + CoA + H+  (cytoplasm)
   Genes: CAB5 [YDR196C]

8. 3-methyl-2-oxobutanoate hydroxymethyltransferase
   3-methyl-2-oxobutanoate + 5,10-methylenetetrahydrofolate + H2O => 2-dehydropantoate + THF  (cytoplasm)
   Genes: ECM31 [YBR176W]

9. panthetheine-phosphate adenylyltransferase
   ATP + H+ + pantetheine 4'-phosphate => 3'-dephospho-CoA + diphosphate  (cytoplasm)